One subsystem of model_modified (SysBioChalmers/EnzymeConstrained_humanModels), a genome-scale metabolic model of Homo sapiens: 31 reactions and 33 genes.

1. HMR_3877, EC 3.3.1.1
   H2O + SAH => adenosine + homocysteine  (cytosol)
   Genes: AHCY or AHCYL2 or AHCYL1
   Evidence: PMID 8093102

2. HMR_3879, EC 4.2.1.22
   homocysteine + serine => H2O + L-cystathionine  (cytosol)
   Genes: CBS
   Evidence: PMID 681363

3. HMR_3881, EC 4.4.1.1
   H2O + L-cystathionine => 2-oxobutyrate + cysteine + H+ + NH3  (cytosol)
   Genes: CTH
   Evidence: PMID 10212249, 629532

4. HMR_3912, EC 2.6.1.1, 2.6.1.3
   AKG + cysteine <=> glutamate + mercaptopyruvate  (cytosol)
   Genes: GOT1 or GOT2
   Evidence: PMID 7426616, 7719646

5. HMR_8066, EC 2.6.1.1, 2.6.1.3
   3-sulfopyruvate + glutamate <=> AKG + L-cysteate  (cytosol)
   Genes: GOT1 or GOT2

6. HMR_3928, EC 2.8.1.2
   H+ + mercaptopyruvate + sulfite => H2S2O3 + pyruvate  (cytosol)
   Genes: MPST or TST
   Evidence: PMID 1953758, 851908

7. L-Cysteine L-Homocysteine-Lyase (Deaminating), EC 4.4.1.1
   cysteine + H2O <=> H+ + H2S + NH4+ + pyruvate  (cytosol)
   Genes: CTH
   Evidence: PMID 10212249, 629532

8. HMR_4323, EC 4.2.1.22
   H+ + H2S + serine => cysteine + H2O  (cytosol)
   Genes: CBS
   Evidence: PMID 681363

9. HMR_3995, EC 1.8.1.9
   cystine + H+ + NADPH <=> 2 cysteine + NADP+  (cytosol)
   Genes: ATG9B or TXNRD2 or TXNRD3 or TXNRD1
   Evidence: PMID 18042542

10. HMR_4302, EC 4.4.1.1, 4.4.1.8
   cysteine + H2O => 2 H+ + H2S + NH3 + pyruvate  (cytosol)
   Genes: CTH
   Evidence: PMID 10212249, 629532

11. 3-Mercaptopyruvate:Cyanide Sulfurtransferase, EC 2.8.1.2
   mercaptopyruvate + sulfite => pyruvate + thiosulfate  (cytosol)
   Genes: MPST or TST

12. HMR_6518, EC 2.8.1.2
   hydrogen-cyanide + mercaptopyruvate => H+ + pyruvate + thiocyanate  (cytosol)
   Genes: MPST or TST

13. HMR_6519, EC 1.1.1.27
   3-mercaptolactate + NAD+ <=> H+ + mercaptopyruvate + NADH  (cytosol)
   Genes: LDHB or UEVLD

14. HMR_3917, EC 2.1.1.13
   5-methyl-THF + homocysteine => H+ + methionine + THF  (cytosol)
   Genes: MTR
   Evidence: PMID 7961628, 9013615

15. HMR_3875, EC 2.5.1.6
   ATP + H2O + methionine => Pi + PPi + SAM  (cytosol)
   Genes: MAT2B or MAT2A
   Evidence: PMID 7213623

16. HMR_3919, EC 3.5.1.14
   H2O + N-acetylmethionine <=> acetate + methionine  (cytosol)
   Genes: ACY1
   Evidence: PMID 9518469

17. HMR_5390, EC 1.4.3.2
   H2O + methionine + O2 => 4-methylthio-2-oxobutanoic acid + H+ + H2O2 + NH3  (cytosol)
   Genes: IL4I1

18. HMR_3920, EC 3.1.1.2
   H2O + homocysteine-thiolactone <=> H+ + homocysteine  (cytosol)
   Genes: PON2
   Evidence: PMID 12234471, 11226414

19. HMR_5381
   PAPS + thioredoxin => oxidized thioredoxin + PAP + sulfite  (cytosol)
   Genes: SULT1A3

20. HMR_5385, EC 5.3.1.23
   methylthioribose-1p => S-methyl-5-thio-D-ribulose-1-phosphate  (cytosol)
   Genes: MRI1

21. HMR_5386, EC 4.2.1.109
   S-methyl-5-thio-D-ribulose-1-phosphate => 2,3-diketo-5-methylthiopentyl-1-phosphate + H2O  (cytosol)
   Genes: APIP

22. 5- (Methylthio)-2, 3-Dioxopentyl-Phosphate Phosphohydrolase (Isomerizing), EC 3.1.3.77
   2,3-diketo-5-methylthiopentyl-1-phosphate + H2O => 1,2-dihydroxy-5-(methylthio)pent-1-en-3-one + Pi  (cytosol)
   Genes: ENOPH1

23. HMR_5388, EC 1.13.11.53
   1,2-dihydroxy-5-(methylthio)pent-1-en-3-one + O2 => 3-(methylthio)propionic acid + CO + formate + 2 H+  (cytosol)
   Genes: ADI1

24. 1, 2-Dihydroxy-5- (Methylthio)Pent-1-En-3-One:Oxygen Oxidoreductase (Formate-Forming), EC 1.13.11.54
   1,2-dihydroxy-5-(methylthio)pent-1-en-3-one + O2 => 4-methylthio-2-oxobutanoic acid + formate + 2 H+  (cytosol)
   Genes: ADI1

25. HMR_6520, EC 2.8.1.1
   hydrogen-cyanide + thiosulfate <=> H+ + sulfite + thiocyanate  (mitochondria)
   Genes: MPST or TST
   Evidence: PMID 1953758, 9070219

26. HMR_4189, EC 1.8.3.1
   H2O + O2 + sulfite => H2O2 + sulfate  (mitochondria)
   Genes: SUOX
   Evidence: PMID 12763039, 16475804, 17459792

27. HMR_8062
   dehydroalanine + NADPH + PAPS => L-cysteate + NADP+ + PAP  (cytosol)
   Genes: SULT1A3

28. HMR_8068, EC 1.1.1.37
   (S)-3-sulfolactate + NAD+ <=> 3-sulfopyruvate + H+ + NADH  (cytosol)
   Genes: MDH1

29. HMR_8069, EC 1.1.1.37
   (S)-3-sulfolactate + NAD+ <=> 3-sulfopyruvate + H+ + NADH  (mitochondria)
   Genes: MDH2

30. HMR_8067, EC 2.6.1.1, 2.6.1.3
   3-sulfopyruvate + glutamate <=> AKG + L-cysteate  (mitochondria)
   Genes: GOT2

31. HMR_8641, EC 2.1.1.37
   DNA + SAM => DNA-5-methylcytosine + H+ + SAH  (nucleus)
   Genes: (DNMT3B and DNMT1) or TRDMT1 or DNMT3A

Subsystem: Cysteine and methionine metabolism